Pathway: Tyrosine metabolism - Streptomyces sp. S6
KEGG pathway stry00350
Organism: Streptomyces sp. S6 (Prokaryotes > Bacteria > Actinomycetota > Streptomyces)
The steps and any description are KEGG's general ones. This genome's genes are matched to them by orthology.
Class: Metabolism > Amino acid metabolism

[Reactions]
- L-Tyrosine <=> 3-(4-Hydroxyphenyl)pyruvate. L-Tyrosine + 2-Oxoglutarate <=> 3-(4-Hydroxyphenyl)pyruvate + L-Glutamate (R00734, EC 2.6.1.1, 2.6.1.9). Catalysed by aspartate aminotransferase: EQG64_21335; histidinol-phosphate aminotransferase: EQG64_07020, hisC (EQG64_17440).
- 3-(4-Hydroxyphenyl)pyruvate => Homogentisate. 3-(4-Hydroxyphenyl)pyruvate + Oxygen <=> Homogentisate + CO2 (R02521, EC 1.13.11.27). Catalysed by 4-hydroxyphenylpyruvate dioxygenase: hppD (EQG64_11725).
- Homogentisate => 4-Maleylacetoacetate. Homogentisate + Oxygen <=> 4-Maleylacetoacetate (R02519, EC 1.13.11.5). Catalysed by homogentisate 1,2-dioxygenase: EQG64_05205.
- L-Tyrosine => 3,4-Dihydroxy-L-phenylalanine. L-Tyrosine + Oxygen <=> 3,4-Dihydroxy-L-phenylalanine + H2O (R00731, EC 1.14.18.1). Catalysed by tyrosinase: EQG64_01365, EQG64_32940.
- 5,6-Dihydroxyindole => Indole-5,6-quinone. 2 5,6-Dihydroxyindole + Oxygen <=> 2 Indole-5,6-quinone + 2 H2O (R04884, EC 1.14.18.1). Catalysed by tyrosinase: EQG64_01365, EQG64_32940.
- Maleylpyruvate <=> 3-Fumarylpyruvate (R03868, EC 5.2.1.4). Catalysed by maleylpyruvate isomerase: EQG64_06455.
- 4-Hydroxyphenylacetate => 3,4-Dihydroxyphenylacetate. 4-Hydroxyphenylacetate + Oxygen + NADH + H+ <=> 3,4-Dihydroxyphenylacetate + NAD+ + H2O (R02698, EC 1.14.14.9). Catalysed by 4-hydroxyphenylacetate 3-monooxygenase: EQG64_09000.
- L-Tyrosine => Dopaquinone. 3,4-Dihydroxy-L-phenylalanine + L-Tyrosine + Oxygen <=> Dopaquinone + 3,4-Dihydroxy-L-phenylalanine + H2O (R02078, EC 1.14.18.1). Catalysed by tyrosinase: EQG64_01365, EQG64_32940.
- 3-Hydroxyphenylacetate => 3,4-Dihydroxyphenylacetate. 3-Hydroxyphenylacetate + Oxygen + NADH + H+ <=> 3,4-Dihydroxyphenylacetate + NAD+ + H2O (R03299, EC 1.14.14.9). Catalysed by 4-hydroxyphenylacetate 3-monooxygenase: EQG64_09000.
- 3,4-Dihydroxyphenylethyleneglycol <=> 3,4-Dihydroxymandelaldehyde. 3,4-Dihydroxyphenylethyleneglycol + NAD+ <=> 3,4-Dihydroxymandelaldehyde + NADH + H+ (R04880, EC 1.1.1.1). Catalysed by S-(hydroxymethyl)glutathione dehydrogenase / alcohol dehydrogenase: EQG64_08320.

[Compounds on the reference map, across all species]
Pyruvate; Succinate; L-Tyrosine; Fumarate; Phenol; Acetoacetate; Succinate semialdehyde; 3,4-Dihydroxy-L-phenylalanine; Tyramine; Hydroquinone; Homogentisate; L-Noradrenaline; 2,5-Dihydroxybenzoate; 4-Hydroxyphenylacetate; L-Adrenaline; 4-Coumarate; Dopaquinone; 4-Maleylacetoacetate; 3,5-Diiodo-L-tyrosine; 4-Fumarylacetoacetate; 3,4-Dihydroxyphenylacetate; 3-(4-Hydroxyphenyl)pyruvate; Maleic acid; L-Dopachrome; Thyroxine; Rosmarinate; Maleylpyruvate; N-Methyltyramine; Triiodothyronine; 3-Fumarylpyruvate; 3-Iodo-L-tyrosine; 2-Oxohept-3-enedioate; 4-Chlorophenylacetate; Dopamine; 4-Hydroxyphenylacetaldehyde; (R)-3-(4-Hydroxyphenyl)lactate; 3,4-Dihydroxyphenylacetaldehyde; 3-(3,4-Dihydroxyphenyl)pyruvate; 5-Carboxy-2-oxohept-3-enedioate; 5,6-Dihydroxyindole-2-carboxylate; 5-Carboxymethyl-2-hydroxymuconate; 3-Amino-3-(4-hydroxyphenyl)propanoate; 2-Hydroxy-5-carboxymethylmuconate semialdehyde; 4-(L-Alanin-3-yl)-2-hydroxy-cis,cis-muconate 6-semialdehyde; 5-(L-Alanin-3-yl)-2-hydroxy-cis,cis-muconate 6-semialdehyde; 4-Hydroxyphenylacetyl-CoA; 2-Hydroxy-3-(4-hydroxyphenyl)propenoate; 3,4-Dihydroxyphenylethyleneglycol; 3,4-Dihydroxymandelaldehyde; 5,6-Dihydroxyindole; Indole-5,6-quinone; 3,4-Dihydroxymandelate; 3-Methoxy-4-hydroxyphenylacetaldehyde; Homovanillate; 3-Methoxy-4-hydroxyphenylglycolaldehyde; 3-Methoxy-4-hydroxymandelate; Gentisate aldehyde; 3-Methoxytyramine; L-Metanephrine; L-Normetanephrine; 3-Hydroxyphenylacetate; 3-Methoxy-4-hydroxyphenylethyleneglycol; 4-Hydroxyphenylacetylglutamic acid; p-Hydroxyphenylacetylglycine; 2-Hydroxyhepta-2,4-dienedioate; 2-Carboxy-2,3-dihydro-5,6-dihydroxyindole; 4-Hydroxyphenylethanol; Salidroside; Stizolobate; Stizolobinate; Hordenine; 2,4-Dihydroxyhept-2-enedioate; 3,4-Dihydroxyphenylpropanoate; Cysteinyldopa; Phaeomelanin; Eumelanin; 5,6-Indolequinone-2-carboxylic acid; (R)-3-(3,4-Dihydroxyphenyl)lactate

[Related pathways]
- Citrate cycle (TCA cycle); Phenylalanine metabolism; Phenylalanine, tyrosine and tryptophan biosynthesis; Pyruvate metabolism; Dioxin degradation; Butanoate metabolism
